Metabolic pathways - Leptothrix cholodnii (part 2 of 9)
KEGG pathway lch01100
Organism: Leptothrix cholodnii (Prokaryotes > Bacteria > Betaproteobacteria > Leptothrix)
Genes are placed on KEGG's reference pathway by orthology. The organism may not use every step.

## De novo purine biosynthesis, PRPP + glutamine => IMP (module M00048, complete in this genome)
2) 5-Phosphoribosylamine <=> 5'-Phosphoribosylglycinamide. ATP + 5-Phosphoribosylamine + Glycine <=> ADP + Orthophosphate + 5'-Phosphoribosylglycinamide (R04144, EC 6.3.4.13). Catalysed by phosphoribosylamine---glycine ligase: Lcho_1952.
3) 5'-Phosphoribosylglycinamide <=> 5'-Phosphoribosyl-N-formylglycinamide. 10-Formyltetrahydrofolate + 5'-Phosphoribosylglycinamide <=> Tetrahydrofolate + 5'-Phosphoribosyl-N-formylglycinamide (R04325, EC 2.1.2.2). Catalysed by phosphoribosylglycinamide formyltransferase 1: Lcho_0740. Alternatively: Formate + ATP + 5'-Phosphoribosylglycinamide <=> ADP + Orthophosphate + 5'-Phosphoribosyl-N-formylglycinamide (R06974, EC 6.3.1.21). Catalysed by phosphoribosylglycinamide formyltransferase 2: Lcho_0122.
4) 5'-Phosphoribosyl-N-formylglycinamide <=> 2-(Formamido)-N1-(5'-phosphoribosyl)acetamidine. ATP + 5'-Phosphoribosyl-N-formylglycinamide + L-Glutamine + H2O <=> ADP + Orthophosphate + 2-(Formamido)-N1-(5'-phosphoribosyl)acetamidine + L-Glutamate (R04463, EC 6.3.5.3). Catalysed by phosphoribosylformylglycinamidine synthase: Lcho_1915.
5) 2-(Formamido)-N1-(5'-phosphoribosyl)acetamidine <=> Aminoimidazole ribotide. ATP + 2-(Formamido)-N1-(5'-phosphoribosyl)acetamidine <=> ADP + Orthophosphate + Aminoimidazole ribotide (R04208, EC 6.3.3.1). Catalysed by phosphoribosylformylglycinamidine cyclo-ligase: Lcho_1977.
6) Aminoimidazole ribotide <=> 5-Carboxyamino-1-(5-phospho-D-ribosyl)imidazole. ATP + Aminoimidazole ribotide + HCO3- <=> ADP + Orthophosphate + 5-Carboxyamino-1-(5-phospho-D-ribosyl)imidazole (R07404, EC 6.3.4.18). Catalysed by 5-(carboxyamino)imidazole ribonucleotide synthase: Lcho_0366.
7) 5-Carboxyamino-1-(5-phospho-D-ribosyl)imidazole <=> 1-(5-Phospho-D-ribosyl)-5-amino-4-imidazolecarboxylate (R07405, EC 5.4.99.18). Catalysed by 5-(carboxyamino)imidazole ribonucleotide mutase: Lcho_0365.
8) 1-(5-Phospho-D-ribosyl)-5-amino-4-imidazolecarboxylate <=> 1-(5'-Phosphoribosyl)-5-amino-4-(N-succinocarboxamide)-imidazole. ATP + 1-(5-Phospho-D-ribosyl)-5-amino-4-imidazolecarboxylate + L-Aspartate <=> ADP + Orthophosphate + 1-(5'-Phosphoribosyl)-5-amino-4-(N-succinocarboxamide)-imidazole (R04591, EC 6.3.2.6). Catalysed by phosphoribosylaminoimidazole-succinocarboxamide synthase: Lcho_0362.
9) 1-(5'-Phosphoribosyl)-5-amino-4-(N-succinocarboxamide)-imidazole <=> 1-(5'-Phosphoribosyl)-5-amino-4-imidazolecarboxamide. 1-(5'-Phosphoribosyl)-5-amino-4-(N-succinocarboxamide)-imidazole <=> Fumarate + 1-(5'-Phosphoribosyl)-5-amino-4-imidazolecarboxamide (R04559, EC 4.3.2.2). Catalysed by adenylosuccinate lyase: Lcho_4111.
10) 1-(5'-Phosphoribosyl)-5-amino-4-imidazolecarboxamide <=> 1-(5'-Phosphoribosyl)-5-formamido-4-imidazolecarboxamide. 10-Formyltetrahydrofolate + 1-(5'-Phosphoribosyl)-5-amino-4-imidazolecarboxamide <=> Tetrahydrofolate + 1-(5'-Phosphoribosyl)-5-formamido-4-imidazolecarboxamide (R04560, EC 2.1.2.3). Catalysed by phosphoribosylaminoimidazolecarboxamide formyltransferase / IMP cyclohydrolase: Lcho_0532.
11) 1-(5'-Phosphoribosyl)-5-formamido-4-imidazolecarboxamide <=> IMP. IMP + H2O <=> 1-(5'-Phosphoribosyl)-5-formamido-4-imidazolecarboxamide (R01127, EC 3.5.4.10). Catalysed by phosphoribosylaminoimidazolecarboxamide formyltransferase / IMP cyclohydrolase: Lcho_0532.

## Valine/isoleucine biosynthesis, pyruvate => valine / 2-oxobutanoate => isoleucine (module M00019, complete in this genome)
1) Pyruvate <=> (S)-2-Acetolactate. (S)-2-Acetolactate + CO2 <=> 2 Pyruvate (R00226, EC 2.2.1.6). Catalysed by acetolactate synthase I/II/III large subunit: Lcho_2893; acetolactate synthase I/III small subunit: Lcho_2892.
2) (S)-2-Acetolactate <=> 3-Hydroxy-3-methyl-2-oxobutanoic acid (R05071, EC 1.1.1.86). Catalysed by ketol-acid reductoisomerase: Lcho_2891.
3) 3-Hydroxy-3-methyl-2-oxobutanoic acid => (R)-2,3-Dihydroxy-3-methylbutanoate. (R)-2,3-Dihydroxy-3-methylbutanoate + NADP+ <=> 3-Hydroxy-3-methyl-2-oxobutanoic acid + NADPH + H+ (R04440, EC 1.1.1.86). Catalysed by ketol-acid reductoisomerase: Lcho_2891.
* Alternative to steps 2-3: (S)-2-Acetolactate => (R)-2,3-Dihydroxy-3-methylbutanoate. (R)-2,3-Dihydroxy-3-methylbutanoate + NADP+ <=> (S)-2-Acetolactate + NADPH + H+ (R04439, EC 1.1.1.86). Catalysed by ketol-acid reductoisomerase: Lcho_2891.
4) (R)-2,3-Dihydroxy-3-methylbutanoate <=> 3-Methyl-2-oxobutanoic acid. (R)-2,3-Dihydroxy-3-methylbutanoate <=> 3-Methyl-2-oxobutanoic acid + H2O (R04441, EC 4.2.1.9). Catalysed by dihydroxy-acid dehydratase: Lcho_1490.
5) 3-Methyl-2-oxobutanoic acid <=> L-Valine. L-Valine + 2-Oxoglutarate <=> 3-Methyl-2-oxobutanoic acid + L-Glutamate (R01214, EC 2.6.1.42). Catalysed by branched-chain amino acid aminotransferase: Lcho_1301.
6) New starting compound: 2-Oxobutanoate <=> (S)-2-Aceto-2-hydroxybutanoate. Pyruvate + 2-Oxobutanoate <=> (S)-2-Aceto-2-hydroxybutanoate + CO2 (R08648, EC 2.2.1.6). Catalysed by acetolactate synthase I/II/III large subunit: Lcho_2893; acetolactate synthase I/III small subunit: Lcho_2892.
7) (S)-2-Aceto-2-hydroxybutanoate <=> (R)-3-Hydroxy-3-methyl-2-oxopentanoate (R05069, EC 1.1.1.86). Catalysed by ketol-acid reductoisomerase: Lcho_2891.
8) (R)-3-Hydroxy-3-methyl-2-oxopentanoate => (R)-2,3-Dihydroxy-3-methylpentanoate. (R)-2,3-Dihydroxy-3-methylpentanoate + NADP+ <=> (R)-3-Hydroxy-3-methyl-2-oxopentanoate + NADPH + H+ (R05068, EC 1.1.1.86). Catalysed by ketol-acid reductoisomerase: Lcho_2891.
9) (R)-2,3-Dihydroxy-3-methylpentanoate <=> (S)-3-Methyl-2-oxopentanoic acid. (R)-2,3-Dihydroxy-3-methylpentanoate <=> (S)-3-Methyl-2-oxopentanoic acid + H2O (R05070, EC 4.2.1.9). Catalysed by dihydroxy-acid dehydratase: Lcho_1490.
10) (S)-3-Methyl-2-oxopentanoic acid <=> L-Isoleucine. L-Isoleucine + 2-Oxoglutarate <=> (S)-3-Methyl-2-oxopentanoic acid + L-Glutamate (R02199, EC 2.6.1.42). Catalysed by branched-chain amino acid aminotransferase: Lcho_1301.

## Heme biosynthesis, plants and bacteria, glutamate => heme (module M00121, complete in this genome)
1) L-Glutamate <=> L-Glutamyl-tRNA(Glu). tRNA(Glu) + L-Glutamate + ATP <=> L-Glutamyl-tRNA(Glu) + Diphosphate + AMP (R05578, EC 6.1.1.17). Catalysed by glutamyl-tRNA synthetase: Lcho_1690.
2) L-Glutamyl-tRNA(Glu) <=> (S)-4-Amino-5-oxopentanoate. L-Glutamyl-tRNA(Glu) + NADPH + H+ <=> (S)-4-Amino-5-oxopentanoate + tRNA(Glu) + NADP+ (R04109, EC 1.2.1.70). Catalysed by glutamyl-tRNA reductase: Lcho_0581.
3) (S)-4-Amino-5-oxopentanoate <=> 5-Aminolevulinate. 5-Aminolevulinate <=> (S)-4-Amino-5-oxopentanoate (R02272, EC 5.4.3.8). Catalysed by glutamate-1-semialdehyde 2,1-aminomutase: Lcho_3605, Lcho_3974.
4) 5-Aminolevulinate <=> Porphobilinogen. 2 5-Aminolevulinate <=> Porphobilinogen + 2 H2O (R00036, EC 4.2.1.24). Catalysed by porphobilinogen synthase: Lcho_0374.
5) Porphobilinogen <=> Hydroxymethylbilane. 4 Porphobilinogen + H2O <=> Hydroxymethylbilane + 4 Ammonia (R00084, EC 2.5.1.61). Catalysed by hydroxymethylbilane synthase: Lcho_0764.
6) Hydroxymethylbilane <=> Uroporphyrinogen III. Hydroxymethylbilane <=> Uroporphyrinogen III + H2O (R03165, EC 4.2.1.75). Catalysed by uroporphyrinogen-III synthase: Lcho_0765.
7) Uroporphyrinogen III <=> Coproporphyrinogen III. Uroporphyrinogen III <=> Coproporphyrinogen III + 4 CO2 (R03197, EC 4.1.1.37). Catalysed by uroporphyrinogen decarboxylase: Lcho_3524.
8) Coproporphyrinogen III <=> Protoporphyrinogen IX. Coproporphyrinogen III + Oxygen <=> Protoporphyrinogen IX + 2 CO2 + 2 H2O (R03220, EC 1.3.3.3). Catalysed by coproporphyrinogen III oxidase: Lcho_1951. Alternatively: Coproporphyrinogen III + 2 S-Adenosyl-L-methionine <=> Protoporphyrinogen IX + 2 CO2 + 2 L-Methionine + 2 5'-Deoxyadenosine (R06895, EC 1.3.98.3). Catalysed by oxygen-independent coproporphyrinogen III oxidase: Lcho_2771.
9) Protoporphyrinogen IX <=> Protoporphyrin. Protoporphyrinogen IX + 3 Acceptor <=> Protoporphyrin + 3 Reduced acceptor (R12605, EC 1.3.99.-). Catalysed by protoporphyrinogen IX oxidase: Lcho_4233.
10) Protoporphyrin <=> Heme. Protoporphyrin + Fe2+ <=> Heme + 2 H+ (R00310, EC 4.98.1.1). Catalysed by protoporphyrin/coproporphyrin ferrochelatase: Lcho_2565.

## Histidine biosynthesis, PRPP => histidine (module M00026, complete in this genome)
1) 5-Phospho-alpha-D-ribose 1-diphosphate <=> 1-(5-Phospho-D-ribosyl)-ATP. 1-(5-Phospho-D-ribosyl)-ATP + Diphosphate <=> ATP + 5-Phospho-alpha-D-ribose 1-diphosphate (R01071, EC 2.4.2.17). Catalysed by ATP phosphoribosyltransferase: Lcho_1586; ATP phosphoribosyltransferase regulatory subunit: Lcho_2858.
2) 1-(5-Phospho-D-ribosyl)-ATP <=> Phosphoribosyl-AMP. 1-(5-Phospho-D-ribosyl)-ATP + H2O <=> Phosphoribosyl-AMP + Diphosphate (R04035, EC 3.6.1.31). Catalysed by phosphoribosyl-ATP pyrophosphohydrolase: Lcho_1610.
3) Phosphoribosyl-AMP <=> 5-(5-Phospho-D-ribosylaminoformimino)-1-(5-phosphoribosyl)-imidazole-4-carboxamide. Phosphoribosyl-AMP + H2O <=> 5-(5-Phospho-D-ribosylaminoformimino)-1-(5-phosphoribosyl)-imidazole-4-carboxamide (R04037, EC 3.5.4.19). Catalysed by phosphoribosyl-AMP cyclohydrolase: Lcho_1611.
4) 5-(5-Phospho-D-ribosylaminoformimino)-1-(5-phosphoribosyl)-imidazole-4-carboxamide <=> N-(5'-Phospho-D-1'-ribulosylformimino)-5-amino-1-(5''-phospho-D-ribosyl)-4-imidazolecarboxamide (R04640, EC 5.3.1.16). Catalysed by phosphoribosylformimino-5-aminoimidazole carboxamide ribotide isomerase: Lcho_1591, Lcho_3137.
5) N-(5'-Phospho-D-1'-ribulosylformimino)-5-amino-1-(5''-phospho-D-ribosyl)-4-imidazolecarboxamide <=> D-erythro-1-(Imidazol-4-yl)glycerol 3-phosphate. N-(5'-Phospho-D-1'-ribulosylformimino)-5-amino-1-(5''-phospho-D-ribosyl)-4-imidazolecarboxamide + L-Glutamine <=> D-erythro-1-(Imidazol-4-yl)glycerol 3-phosphate + 1-(5'-Phosphoribosyl)-5-amino-4-imidazolecarboxamide + L-Glutamate (R04558, EC 4.3.2.10). Catalysed by imidazole glycerol-phosphate synthase subunit HisF: Lcho_1592; imidazole glycerol-phosphate synthase subunit HisH: Lcho_1590.
6) D-erythro-1-(Imidazol-4-yl)glycerol 3-phosphate <=> 3-(Imidazol-4-yl)-2-oxopropyl phosphate. D-erythro-1-(Imidazol-4-yl)glycerol 3-phosphate <=> 3-(Imidazol-4-yl)-2-oxopropyl phosphate + H2O (R03457, EC 4.2.1.19). Catalysed by imidazoleglycerol-phosphate dehydratase: Lcho_1589.
7) 3-(Imidazol-4-yl)-2-oxopropyl phosphate <=> L-Histidinol phosphate. L-Histidinol phosphate + 2-Oxoglutarate <=> 3-(Imidazol-4-yl)-2-oxopropyl phosphate + L-Glutamate (R03243, EC 2.6.1.9). Catalysed by histidinol-phosphate aminotransferase: Lcho_1588.
8) L-Histidinol phosphate <=> L-Histidinol. L-Histidinol phosphate + H2O <=> L-Histidinol + Orthophosphate (R03013, EC 3.1.3.15). Catalysed by histidinol-phosphatase: Lcho_0674.
9) L-Histidinol <=> L-Histidinal. L-Histidinol + NAD+ <=> L-Histidinal + NADH + H+ (R03012, EC 1.1.1.23). Catalysed by histidinol dehydrogenase: Lcho_1587.
10) L-Histidinal <=> L-Histidine. L-Histidinal + H2O + NAD+ <=> L-Histidine + NADH + H+ (R01163, EC 1.1.1.23). Catalysed by histidinol dehydrogenase: Lcho_1587.

## Glycolysis (Embden-Meyerhof pathway), glucose => pyruvate (module M00001, complete in this genome)
1) alpha-D-Glucose <=> alpha-D-Glucose 6-phosphate. ATP + alpha-D-Glucose <=> ADP + alpha-D-Glucose 6-phosphate (R01786, EC 2.7.1.2). Catalysed by glucokinase: Lcho_1691, Lcho_3330.
2) alpha-D-Glucose 6-phosphate <=> D-Fructose 6-phosphate (R13199, EC 5.3.1.9). Catalysed by glucose-6-phosphate isomerase: Lcho_3385.
3) D-Fructose 6-phosphate <=> D-Fructose 1,6-bisphosphate. ATP + D-Fructose 6-phosphate <=> ADP + D-Fructose 1,6-bisphosphate (R00756, EC 2.7.1.11). Catalysed by ATP-dependent phosphofructokinase / diphosphate-dependent phosphofructokinase: Lcho_0041, Lcho_3976.
4) D-Fructose 1,6-bisphosphate <=> Glycerone phosphate + D-Glyceraldehyde 3-phosphate. Reaction R01068 (Lcho_0361, Lcho_3751, Lcho_0886), as in step 5 of module M00165.
5) Glycerone phosphate <=> D-Glyceraldehyde 3-phosphate. Reaction R01015 (Lcho_1499), as in step 4 of module M00165.
6) D-Glyceraldehyde 3-phosphate <=> 3-Phospho-D-glyceroyl phosphate. Reaction R01061 (Lcho_0221), as in step 3 of module M00165.
7) 3-Phospho-D-glyceroyl phosphate <=> 3-Phospho-D-glycerate. Reaction R01512 (Lcho_0355), as in step 2 of module M00165.
8) 3-Phospho-D-glycerate <=> 2-Phospho-D-glycerate. 2-Phospho-D-glycerate <=> 3-Phospho-D-glycerate (R01518, EC 5.4.2.11). Catalysed by 2,3-bisphosphoglycerate-dependent phosphoglycerate mutase: Lcho_3514; 2,3-bisphosphoglycerate-dependent phosphoglycerate mutase: Lcho_3812, Lcho_3955.
9) 2-Phospho-D-glycerate <=> Phosphoenolpyruvate. 2-Phospho-D-glycerate <=> Phosphoenolpyruvate + H2O (R00658, EC 4.2.1.11). Catalysed by enolase 1/2/3: Lcho_1174.
10) Phosphoenolpyruvate <=> Pyruvate. ATP + Pyruvate <=> ADP + Phosphoenolpyruvate (R00200, EC 2.7.1.40). Catalysed by pyruvate kinase: Lcho_0360.

## Lysine biosynthesis, succinyl-DAP pathway, aspartate => lysine (module M00016, complete in this genome)
1) L-Aspartate <=> 4-Phospho-L-aspartate. ATP + L-Aspartate <=> ADP + 4-Phospho-L-aspartate (R00480, EC 2.7.2.4). Catalysed by aspartate kinase: Lcho_1674.
2) 4-Phospho-L-aspartate <=> L-Aspartate 4-semialdehyde. L-Aspartate 4-semialdehyde + Orthophosphate + NADP+ <=> 4-Phospho-L-aspartate + NADPH + H+ (R02291, EC 1.2.1.11). Catalysed by aspartate-semialdehyde dehydrogenase: Lcho_1678.
3) L-Aspartate 4-semialdehyde <=> (2S,4S)-4-Hydroxy-2,3,4,5-tetrahydrodipicolinate. L-Aspartate 4-semialdehyde + Pyruvate <=> (2S,4S)-4-Hydroxy-2,3,4,5-tetrahydrodipicolinate + H2O (R10147, EC 4.3.3.7). Catalysed by 4-hydroxy-tetrahydrodipicolinate synthase: Lcho_2640.
4) (2S,4S)-4-Hydroxy-2,3,4,5-tetrahydrodipicolinate <=> 2,3,4,5-Tetrahydrodipicolinate. 2,3,4,5-Tetrahydrodipicolinate + NAD+ + H2O <=> (2S,4S)-4-Hydroxy-2,3,4,5-tetrahydrodipicolinate + NADH + H+ (R04198, EC 1.17.1.8). Catalysed by 4-hydroxy-tetrahydrodipicolinate reductase: Lcho_0476. Alternatively: 2,3,4,5-Tetrahydrodipicolinate + NADP+ + H2O <=> (2S,4S)-4-Hydroxy-2,3,4,5-tetrahydrodipicolinate + NADPH + H+ (R04199, EC 1.17.1.8). Catalysed by 4-hydroxy-tetrahydrodipicolinate reductase: Lcho_0476.
5) 2,3,4,5-Tetrahydrodipicolinate <=> N-Succinyl-2-L-amino-6-oxoheptanedioate. Succinyl-CoA + 2,3,4,5-Tetrahydrodipicolinate + H2O <=> CoA + N-Succinyl-2-L-amino-6-oxoheptanedioate (R04365, EC 2.3.1.117). Catalysed by 2,3,4,5-tetrahydropyridine-2,6-dicarboxylate N-succinyltransferase: Lcho_2516.
6) N-Succinyl-2-L-amino-6-oxoheptanedioate <=> N-Succinyl-LL-2,6-diaminoheptanedioate. N-Succinyl-LL-2,6-diaminoheptanedioate + 2-Oxoglutarate <=> N-Succinyl-2-L-amino-6-oxoheptanedioate + L-Glutamate (R04475, EC 2.6.1.17). Catalysed by acetylornithine/N-succinyldiaminopimelate aminotransferase: Lcho_0906; N-succinyldiaminopimelate aminotransferase: Lcho_2515.
7) N-Succinyl-LL-2,6-diaminoheptanedioate <=> LL-2,6-Diaminoheptanedioate. N-Succinyl-LL-2,6-diaminoheptanedioate + H2O <=> Succinate + LL-2,6-Diaminoheptanedioate (R02734, EC 3.5.1.18). Catalysed by succinyl-diaminopimelate desuccinylase: Lcho_1098, Lcho_2518.
8) LL-2,6-Diaminoheptanedioate <=> meso-2,6-Diaminoheptanedioate (R02735, EC 5.1.1.7). Catalysed by diaminopimelate epimerase: Lcho_0129.
9) meso-2,6-Diaminoheptanedioate <=> L-Lysine. meso-2,6-Diaminoheptanedioate <=> L-Lysine + CO2 (R00451, EC 4.1.1.20). Catalysed by diaminopimelate decarboxylase: Lcho_3410.

## Cobalamin biosynthesis, cobyrinate a,c-diamide => cobalamin (module M00122, complete in this genome)
1) Cob(II)yrinate a,c diamide <=> Adenosyl cobyrinate a,c diamide. 2 ATP + 2 Cob(II)yrinate a,c diamide + [Reduced NADPH---hemoprotein reductase] <=> 2 Triphosphate + 2 Adenosyl cobyrinate a,c diamide + [Oxidized NADPH---hemoprotein reductase] (R12184, EC 2.5.1.17). Catalysed by cob(I)alamin adenosyltransferase: Lcho_0942.
2) Adenosyl cobyrinate a,c diamide <=> Adenosyl cobyrinate hexaamide. Adenosyl cobyrinate a,c diamide + 4 L-Glutamine + 4 ATP + 4 H2O <=> Adenosyl cobyrinate hexaamide + 4 L-Glutamate + 4 Orthophosphate + 4 ADP (R05225, EC 6.3.5.10). Catalysed by adenosylcobyric acid synthase: Lcho_2661.
3) Adenosyl cobyrinate hexaamide <=> Adenosyl cobinamide. ATP + Adenosyl cobyrinate hexaamide + (R)-1-Aminopropan-2-ol <=> ADP + Orthophosphate + Adenosyl cobinamide (R07302, EC 6.3.1.10). Catalysed by adenosylcobinamide-phosphate synthase: Lcho_0686.
4) Adenosyl cobinamide <=> Adenosyl cobinamide phosphate. Adenosyl cobinamide + ATP <=> Adenosyl cobinamide phosphate + ADP (R05221, EC 2.7.1.156). Catalysed by adenosylcobinamide kinase / adenosylcobinamide-phosphate guanylyltransferase: Lcho_2665. Alternatively: Adenosyl cobinamide + GTP <=> Adenosyl cobinamide phosphate + GDP (R06558, EC 2.7.1.156). Catalysed by adenosylcobinamide kinase / adenosylcobinamide-phosphate guanylyltransferase: Lcho_2665.
* Alternative to steps 3-4: Adenosyl cobyrinate hexaamide <=> Adenosyl cobinamide phosphate. Adenosyl cobyrinate hexaamide + D-1-Aminopropan-2-ol O-phosphate + ATP <=> Adenosyl cobinamide phosphate + ADP + Orthophosphate (R06529, EC 6.3.1.10). Catalysed by adenosylcobinamide-phosphate synthase: Lcho_0686.
5) Adenosyl cobinamide phosphate <=> Adenosine-GDP-cobinamide. Adenosyl cobinamide phosphate + GTP <=> Adenosine-GDP-cobinamide + Diphosphate (R05222, EC 2.7.7.62). Catalysed by adenosylcobinamide kinase / adenosylcobinamide-phosphate guanylyltransferase: Lcho_2665.
6) New starting compound: Dimethylbenzimidazole <=> N1-(5-Phospho-alpha-D-ribosyl)-5,6-dimethylbenzimidazole. Nicotinate D-ribonucleotide + Dimethylbenzimidazole <=> Nicotinate + N1-(5-Phospho-alpha-D-ribosyl)-5,6-dimethylbenzimidazole + H+ (R04148, EC 2.4.2.21). Catalysed by nicotinate-nucleotide--dimethylbenzimidazole phosphoribosyltransferase: Lcho_2660, Lcho_3417.
7) N1-(5-Phospho-alpha-D-ribosyl)-5,6-dimethylbenzimidazole <=> alpha-Ribazole. N1-(5-Phospho-alpha-D-ribosyl)-5,6-dimethylbenzimidazole + H2O <=> alpha-Ribazole + Orthophosphate (R04594, EC 3.1.3.73). Catalysed by alpha-ribazole phosphatase: Lcho_2658.
8) Adenosine-GDP-cobinamide + alpha-Ribazole <=> Cobamide coenzyme. Cobamide coenzyme + GMP <=> Adenosine-GDP-cobinamide + alpha-Ribazole (R05223, EC 2.7.8.26). Catalysed by adenosylcobinamide-GDP ribazoletransferase: Lcho_2659.

## Riboflavin biosynthesis, plants and bacteria, GTP => riboflavin/FMN/FAD (module M00125, complete in this genome)
1) GTP <=> 2,5-Diamino-6-(5-phospho-D-ribosylamino)pyrimidin-4(3H)-one. GTP + 4 H2O <=> Formate + 2,5-Diamino-6-(5-phospho-D-ribosylamino)pyrimidin-4(3H)-one + 2 Orthophosphate (R00425, EC 3.5.4.25). Catalysed by GTP cyclohydrolase II: Lcho_2161, Lcho_2489; 3,4-dihydroxy 2-butanone 4-phosphate synthase / GTP cyclohydrolase II: Lcho_2489, Lcho_0855, Lcho_2935.
2) 2,5-Diamino-6-(5-phospho-D-ribosylamino)pyrimidin-4(3H)-one <=> 5-Amino-6-(5'-phosphoribosylamino)uracil. 2,5-Diamino-6-(5-phospho-D-ribosylamino)pyrimidin-4(3H)-one + H2O <=> 5-Amino-6-(5'-phosphoribosylamino)uracil + Ammonia (R03459, EC 3.5.4.26). Catalysed by diaminohydroxyphosphoribosylaminopyrimidine deaminase / 5-amino-6-(5-phosphoribosylamino)uracil reductase: Lcho_2934.
3) 5-Amino-6-(5'-phosphoribosylamino)uracil <=> 5-Amino-6-(5'-phospho-D-ribitylamino)uracil. 5-Amino-6-(5'-phospho-D-ribitylamino)uracil + NADP+ <=> 5-Amino-6-(5'-phosphoribosylamino)uracil + NADPH + H+ (R03458, EC 1.1.1.193). Catalysed by diaminohydroxyphosphoribosylaminopyrimidine deaminase / 5-amino-6-(5-phosphoribosylamino)uracil reductase: Lcho_2934.
4) 5-Amino-6-(5'-phospho-D-ribitylamino)uracil <=> 5-Amino-6-(1-D-ribitylamino)uracil. 5-Amino-6-(5'-phospho-D-ribitylamino)uracil + H2O <=> 5-Amino-6-(1-D-ribitylamino)uracil + Orthophosphate (R07280, EC 3.1.3.104). Catalysed by FMN hydrolase / 5-amino-6-(5-phospho-D-ribitylamino)uracil phosphatase: Lcho_2564.
5) New starting compound: D-Ribulose 5-phosphate <=> L-3,4-Dihydroxybutan-2-one 4-phosphate. D-Ribulose 5-phosphate <=> L-3,4-Dihydroxybutan-2-one 4-phosphate + Formate (R07281, EC 4.1.99.12). Catalysed by 3,4-dihydroxy 2-butanone 4-phosphate synthase / GTP cyclohydrolase II: Lcho_2489, Lcho_0855, Lcho_2935.
6) 5-Amino-6-(1-D-ribitylamino)uracil + L-3,4-Dihydroxybutan-2-one 4-phosphate <=> 6,7-Dimethyl-8-(D-ribityl)lumazine. 5-Amino-6-(1-D-ribitylamino)uracil + L-3,4-Dihydroxybutan-2-one 4-phosphate <=> 6,7-Dimethyl-8-(D-ribityl)lumazine + 2 H2O + Orthophosphate (R04457, EC 2.5.1.78). Catalysed by 6,7-dimethyl-8-ribityllumazine synthase: Lcho_2936.
7) 6,7-Dimethyl-8-(D-ribityl)lumazine <=> Riboflavin. 2 6,7-Dimethyl-8-(D-ribityl)lumazine <=> Riboflavin + 5-Amino-6-(1-D-ribitylamino)uracil (R00066, EC 2.5.1.9). Catalysed by riboflavin synthase: Lcho_2113.
8) Riboflavin <=> FMN. ATP + Riboflavin <=> ADP + FMN (R00549, EC 2.7.1.26). Catalysed by riboflavin kinase / FMN adenylyltransferase: Lcho_1237.
9) FMN <=> FAD. ATP + FMN <=> Diphosphate + FAD (R00161, EC 2.7.7.2). Catalysed by riboflavin kinase / FMN adenylyltransferase: Lcho_1237.

## Gluconeogenesis, oxaloacetate => fructose-6P (module M00003, complete in this genome)
1) Oxaloacetate <=> Phosphoenolpyruvate. GTP + Oxaloacetate <=> GDP + Phosphoenolpyruvate + CO2 (R00431, EC 4.1.1.32). Catalysed by phosphoenolpyruvate carboxykinase (GTP): Lcho_3945. Alternatively: ITP + Oxaloacetate <=> IDP + Phosphoenolpyruvate + CO2 (R00726, EC 4.1.1.32). Catalysed by phosphoenolpyruvate carboxykinase (GTP): Lcho_3945.
2) Phosphoenolpyruvate <=> 2-Phospho-D-glycerate. Reaction R00658 (Lcho_1174), as in step 9 of module M00001.
3) 2-Phospho-D-glycerate <=> 3-Phospho-D-glycerate. Reaction R01518 (Lcho_3514, Lcho_3812, Lcho_3955), as in step 8 of module M00001.
4) 3-Phospho-D-glycerate <=> 3-Phospho-D-glyceroyl phosphate. Reaction R01512 (Lcho_0355), as in step 2 of module M00165.
5) 3-Phospho-D-glyceroyl phosphate <=> D-Glyceraldehyde 3-phosphate. Reaction R01061 (Lcho_0221), as in step 3 of module M00165.
6) D-Glyceraldehyde 3-phosphate <=> Glycerone phosphate. Reaction R01015 (Lcho_1499), as in step 4 of module M00165.
7) Glycerone phosphate + D-Glyceraldehyde 3-phosphate <=> D-Fructose 1,6-bisphosphate. Reaction R01068 (Lcho_0361, Lcho_3751, Lcho_0886), as in step 5 of module M00165.
8) D-Fructose 1,6-bisphosphate <=> D-Fructose 6-phosphate. Reaction R00762 (Lcho_3755, Lcho_1763), as in step 6 of module M00165.

## Deoxyribonucleotide biosynthesis, ADP/GDP/CDP/UDP => dATP/dGTP/dCTP/dUTP (module M00053, complete in this genome)
1) ADP <=> dADP. dADP + Thioredoxin disulfide + H2O <=> Thioredoxin + ADP (R02017, EC 1.17.4.1). Catalysed by ribonucleoside-diphosphate reductase alpha chain: Lcho_0382, Lcho_4257; ribonucleoside-diphosphate reductase beta chain: Lcho_0383.
2) dADP <=> dATP. ATP + dADP <=> ADP + dATP (R01137, EC 2.7.4.6). Catalysed by nucleoside-diphosphate kinase: Lcho_2872.
3) New starting compound: GDP <=> dGDP. dGDP + Thioredoxin disulfide + H2O <=> GDP + Thioredoxin (R02019, EC 1.17.4.1). Catalysed by ribonucleoside-diphosphate reductase alpha chain: Lcho_0382, Lcho_4257; ribonucleoside-diphosphate reductase beta chain: Lcho_0383.
4) dGDP <=> dGTP. ATP + dGDP <=> ADP + dGTP (R01857, EC 2.7.4.6). Catalysed by nucleoside-diphosphate kinase: Lcho_2872.
5) New starting compound: CDP <=> dCDP. dCDP + Thioredoxin disulfide + H2O <=> Thioredoxin + CDP (R02024, EC 1.17.4.1). Catalysed by ribonucleoside-diphosphate reductase alpha chain: Lcho_0382, Lcho_4257; ribonucleoside-diphosphate reductase beta chain: Lcho_0383.
6) dCDP <=> dCTP. ATP + dCDP <=> ADP + dCTP (R02326, EC 2.7.4.6). Catalysed by nucleoside-diphosphate kinase: Lcho_2872.
7) New starting compound: UDP <=> dUDP. dUDP + Thioredoxin disulfide + H2O <=> Thioredoxin + UDP (R02018, EC 1.17.4.1). Catalysed by ribonucleoside-diphosphate reductase alpha chain: Lcho_0382, Lcho_4257; ribonucleoside-diphosphate reductase beta chain: Lcho_0383.
8) dUDP <=> dUTP. ATP + dUDP <=> ADP + dUTP (R02331, EC 2.7.4.6). Catalysed by nucleoside-diphosphate kinase: Lcho_2872.

## Shikimate pathway, phosphoenolpyruvate + erythrose-4P => chorismate (module M00022, complete in this genome)
1) Phosphoenolpyruvate + D-Erythrose 4-phosphate <=> 2-Dehydro-3-deoxy-D-arabino-heptonate 7-phosphate. Phosphoenolpyruvate + D-Erythrose 4-phosphate + H2O <=> 2-Dehydro-3-deoxy-D-arabino-heptonate 7-phosphate + Orthophosphate (R01826, EC 2.5.1.54). Catalysed by 3-deoxy-7-phosphoheptulonate synthase: Lcho_0940, Lcho_2521.
2) 2-Dehydro-3-deoxy-D-arabino-heptonate 7-phosphate <=> 3-Dehydroquinate. 2-Dehydro-3-deoxy-D-arabino-heptonate 7-phosphate <=> 3-Dehydroquinate + Orthophosphate (R03083, EC 4.2.3.4). Catalysed by 3-dehydroquinate synthase: Lcho_3400.
3) 3-Dehydroquinate <=> 3-Dehydroshikimate. 3-Dehydroquinate <=> 3-Dehydroshikimate + H2O (R03084, EC 4.2.1.10). Catalysed by 3-dehydroquinate dehydratase II: Lcho_0417.
4) 3-Dehydroshikimate <=> Shikimate. Shikimate + NADP+ <=> 3-Dehydroshikimate + NADPH + H+ (R02413, EC 1.1.1.25). Catalysed by shikimate dehydrogenase: Lcho_2414.
5) Shikimate <=> Shikimate 3-phosphate. ATP + Shikimate <=> ADP + Shikimate 3-phosphate (R02412, EC 2.7.1.71). Catalysed by shikimate kinase: Lcho_3401.
6) Shikimate 3-phosphate <=> 5-O-(1-Carboxyvinyl)-3-phosphoshikimate. Phosphoenolpyruvate + Shikimate 3-phosphate <=> Orthophosphate + 5-O-(1-Carboxyvinyl)-3-phosphoshikimate (R03460, EC 2.5.1.19). Catalysed by 3-phosphoshikimate 1-carboxyvinyltransferase: Lcho_0963.
7) 5-O-(1-Carboxyvinyl)-3-phosphoshikimate <=> Chorismate. 5-O-(1-Carboxyvinyl)-3-phosphoshikimate <=> Chorismate + Orthophosphate (R01714, EC 4.2.3.5). Catalysed by chorismate synthase: Lcho_1525.

## UDP-MurNAc biosynthesis, Fru-6P => UDP-MurNAc (module M00995, complete in this genome)
1) D-Fructose 6-phosphate <=> D-Glucosamine 6-phosphate. L-Glutamine + D-Fructose 6-phosphate <=> L-Glutamate + D-Glucosamine 6-phosphate (R00768, EC 2.6.1.16). Catalysed by glutamine---fructose-6-phosphate transaminase (isomerizing): Lcho_0095.
2) D-Glucosamine 6-phosphate <=> alpha-D-Glucosamine 1-phosphate. alpha-D-Glucosamine 1-phosphate <=> D-Glucosamine 6-phosphate (R02060, EC 5.4.2.10). Catalysed by phosphoglucosamine mutase: Lcho_2815.
3) alpha-D-Glucosamine 1-phosphate <=> N-Acetyl-alpha-D-glucosamine 1-phosphate. Acetyl-CoA + alpha-D-Glucosamine 1-phosphate <=> CoA + N-Acetyl-alpha-D-glucosamine 1-phosphate (R05332, EC 2.3.1.157). Catalysed by bifunctional UDP-N-acetylglucosamine pyrophosphorylase / glucosamine-1-phosphate N-acetyltransferase: Lcho_0098.
4) N-Acetyl-alpha-D-glucosamine 1-phosphate <=> UDP-N-acetyl-alpha-D-glucosamine. UTP + N-Acetyl-alpha-D-glucosamine 1-phosphate <=> Diphosphate + UDP-N-acetyl-alpha-D-glucosamine (R00416, EC 2.7.7.23). Catalysed by bifunctional UDP-N-acetylglucosamine pyrophosphorylase / glucosamine-1-phosphate N-acetyltransferase: Lcho_0098.
5) UDP-N-acetyl-alpha-D-glucosamine <=> UDP-N-acetyl-3-(1-carboxyvinyl)-D-glucosamine. Phosphoenolpyruvate + UDP-N-acetyl-alpha-D-glucosamine <=> UDP-N-acetyl-3-(1-carboxyvinyl)-D-glucosamine + Orthophosphate (R00660, EC 2.5.1.7). Catalysed by UDP-N-acetylglucosamine 1-carboxyvinyltransferase: Lcho_1585.
6) UDP-N-acetyl-3-(1-carboxyvinyl)-D-glucosamine <=> UDP-N-acetylmuramate. UDP-N-acetylmuramate + NAD+ <=> UDP-N-acetyl-3-(1-carboxyvinyl)-D-glucosamine + NADH + H+ (R03191, EC 1.3.1.98). Catalysed by UDP-N-acetylmuramate dehydrogenase: Lcho_1243. Alternatively: UDP-N-acetylmuramate + NADP+ <=> UDP-N-acetyl-3-(1-carboxyvinyl)-D-glucosamine + NADPH + H+ (R03192, EC 1.3.1.98). Catalysed by UDP-N-acetylmuramate dehydrogenase: Lcho_1243.

## Tryptophan biosynthesis, chorismate => tryptophan (module M00023, complete in this genome)
1) Chorismate <=> Anthranilate. Chorismate + Ammonia <=> Anthranilate + Pyruvate + H2O (R00985, EC 4.1.3.27). Catalysed by anthranilate synthase component I: Lcho_3897; anthranilate synthase component II: Lcho_3878. Alternatively: Chorismate + L-Glutamine <=> Anthranilate + Pyruvate + L-Glutamate (R00986, EC 4.1.3.27). Catalysed by anthranilate synthase component I: Lcho_3897; anthranilate synthase component II: Lcho_3878.
2) Anthranilate <=> N-(5-Phospho-D-ribosyl)anthranilate. N-(5-Phospho-D-ribosyl)anthranilate + Diphosphate <=> Anthranilate + 5-Phospho-alpha-D-ribose 1-diphosphate (R01073, EC 2.4.2.18). Catalysed by anthranilate phosphoribosyltransferase: Lcho_3877.
3) N-(5-Phospho-D-ribosyl)anthranilate <=> 1-(2-Carboxyphenylamino)-1-deoxy-D-ribulose 5-phosphate (R03509, EC 5.3.1.24). Catalysed by phosphoribosylanthranilate isomerase: Lcho_1681, Lcho_3196.
4) 1-(2-Carboxyphenylamino)-1-deoxy-D-ribulose 5-phosphate <=> Indoleglycerol phosphate. 1-(2-Carboxyphenylamino)-1-deoxy-D-ribulose 5-phosphate <=> Indoleglycerol phosphate + CO2 + H2O (R03508, EC 4.1.1.48). Catalysed by indole-3-glycerol phosphate synthase: Lcho_3876.
5) Indoleglycerol phosphate <=> L-Tryptophan. L-Serine + Indoleglycerol phosphate <=> L-Tryptophan + D-Glyceraldehyde 3-phosphate + H2O (R02722, EC 4.2.1.20). Catalysed by tryptophan synthase alpha chain: Lcho_1683; tryptophan synthase beta chain: Lcho_1682.

## Glyoxylate cycle (module M00012, complete in this genome)
1) Acetyl-CoA + Oxaloacetate <=> Citrate. Reaction R00351 (Lcho_2701), as in step 1 of module M00009.
2) Citrate <=> cis-Aconitate. Reaction R01325 (Lcho_2711), as in step 2 of module M00009.
3) cis-Aconitate <=> Isocitrate. Reaction R01900 (Lcho_2711), as in step 2 of module M00009.
4) Isocitrate <=> Glyoxylate. Isocitrate <=> Succinate + Glyoxylate (R00479, EC 4.1.3.1). Catalysed by isocitrate/methylisocitrate lyase: Lcho_1744.
5) Acetyl-CoA + Glyoxylate <=> (S)-Malate. (S)-Malate + CoA <=> Acetyl-CoA + H2O + Glyoxylate (R00472, EC 2.3.3.9). Catalysed by malate synthase: Lcho_4166.
